One subsystem of 658655.0 (lanl/friendlyNets), a genome-scale metabolic model of Lachnospiraceae bacterium 1_4_56FAA: 7 reactions and 6 genes.
The model file names no subsystems; reactions are grouped by the subsystem or pathway that their identifiers have in BiGG, VMH, KEGG or MetaCyc, so a group may be only a fragment of its pathway.

- Ala-Ala + UDP-N-acetylmuramoyl-L-alanyl-gamma-D-glutamyl-L-lysine + ATP -> ADP + Phosphate + H+ + UDPMurAc(oyl-L-Ala-D-gamma-Glu-L-Lys-D-Ala-D-Ala) in the cytosol. UDP-N-acetylmuramoyl-L-alanyl-D-glutamyl-L-lysine:alanyl-D-alanine (EC 6.3.2.10), encoded by EGN31264.1.
- Undecaprenylphosphate + UDPMurAc(oyl-L-Ala-D-gamma-Glu-L-Lys-D-Ala-D-Ala) <-> MurAc(oyl-L-Ala-D-gamma-Glu-L-Lys-D-Ala-D-Ala)-diphospho- undecaprenol + UMP in the cytosol. UDPMurAc(oyl-L-Ala-D-gamma-Glu-L-Lys-D-Ala-D-Ala):undecaprenyl-phosphate phospho-N-acetylmuramoyl-pentapeptide-transferase (EC 2.7.8.13), encoded by EGN36307.1.
- UDP-N-acetylmuramoyl-L-alanyl-D-glutamyl-6-carboxy-L-lysyl-D-alanyl- D-alanine + Undecaprenylphosphate <-> UMP + Undecaprenyl-diphospho-N-acetylmuramoyl-L-alanyl-D-glutamyl-meso-2-6-diaminopimeloyl-D-alanyl-D-alanine in the cytosol. UDP-N-acetylmuramoyl-L-alanyl-gamma-D-glutamyl-meso-2,6-diaminopimeloyl-D-alanyl-D-alanine:undecaprenyl-phosphate phospho-N-acetylmuramoyl-pentapeptide-transferase (EC 2.7.8.13), encoded by EGN36307.1.
- UDP-N-acetylglucosamine + Undecaprenyl-diphospho-N-acetylmuramoyl-L-alanyl-D-glutamyl-meso-2-6-diaminopimeloyl-D-alanyl-D-alanine <-> UDP + Undecaprenyl-diphospho-N-acetylmuramoyl--N-acetylglucosamine-L-ala-D-glu-meso-2-6-diaminopimeloyl-D-ala-D-ala in the cytosol. UDP-N-acetyl-D-glucosamine:undecaprenyl-diphospho-N-acetylmuramoyl-L-alanyl-gamma-D-glutamyl-meso-2,6-diaminopimeloyl-D-alanyl-D-alanine 4-beta-N-acetylglucosaminlytransferase (EC 2.4.1.227), encoded by EGN30416.1.
- UDP-N-acetylglucosamine + MurAc(oyl-L-Ala-D-gamma-Glu-L-Lys-D-Ala-D-Ala)-diphospho- undecaprenol <-> UDP + Undecaprenyl-diphospho-N-acetylmuramoyl-(N-acetylglucosamine)-L-alanyl-gamma-D-glutamyl-L-lysyl-D-alanyl-D-alanine in the cytosol. UDP-N-acetyl-D-glucosamine:N-acetyl-alpha-D-muramyl(oyl-L-Ala-gamma-D-Glu-L-Lys-D-Ala-D-Ala)-diphosphoundecaprenol 4-beta-N-acetylglucosaminlytransferase (EC 2.4.1.227), encoded by EGN30416.1.
- Undecaprenyl-diphospho-N-acetylmuramoyl-(N-acetylglucosamine)-L-alanyl-gamma-D-glutamyl-L-lysyl-D-alanyl-D-alanine + ATP + NH3 -> Undecaprenyl-diphospho-N-acetylmuramoyl-(N-acetylglucosamine)-L-alanyl-D-isoglutaminyl-L-lysyl-D-alanyl-D-alanine + ADP + Phosphate + H+ in the cytosol. Undecaprenyl-diphospho-N-acetylmuramoyl-(N-acetylglucosamine)-L-alanyl-gamma-D-glutamyl-L-lysyl-D-alanyl-D-alanine:ammonia ligase (ADP-forming) (EC 6.3.5.-), encoded by EGN35579.1 or EGN35580.1.
- H2O + Bactoprenyl diphosphate -> Phosphate + 2 H+ + Undecaprenylphosphate in the cytosol. Undecaprenyl-diphosphate phosphohydrolase (EC 3.6.1.27), encoded by EGN36775.1.

Subsystem: Peptidoglycan biosynthesis